D-Glutamine and D-glutamate metabolism in Lactobacillus crispatus
Subsystem of Lactobacillus crispatus strain UMNLC8 (Tjmoutinho/Lactobacillus), a genome-scale metabolic model of Lactobacillus crispatus. It holds 3 reactions and 3 genes.
The model file names no subsystems; reactions are grouped by the subsystem or pathway that their identifiers have in BiGG, VMH, KEGG or MetaCyc, so a group may be only a fragment of its pathway.

1. glutamate racemase (rxn00193_c), EC 5.1.1.3
   L-Glutamate ⇌ D-Glutamate  (cytosol)
   Genes: 47770__SBML_DOTFSBML_DOT__peg_._165 or 47770__SBML_DOTFSBML_DOT__peg_._1309

2. UDP-N-acetylmuramoyl-L-alanine:D-glutamate ligase(ADP-forming) (rxn02008_c), EC 6.3.2.9
   ATP + D-Glutamate + UDP-N-acetylmuramoyl-L-alanine → ADP + Phosphate + H+ + UDP-N-acetylmuramoyl-L-alanyl-D-glutamate  (cytosol)
   Genes: 47770__SBML_DOTFSBML_DOT__peg_._913

3. UDP-N-acetylmuramate:L-alanine ligase (ADP-forming) (rxn02286_c), EC 6.3.2.8
   ATP + L-Alanine + UDP-MurNAc → ADP + Phosphate + H+ + UDP-N-acetylmuramoyl-L-alanine  (cytosol)